Transport, extracellular in Clostridium beijerinckii NCIMB 8052
Subsystem of Clostridium beijerinckii NCIMB 8052 (jmcamza/biotech-strains-gems), a genome-scale metabolic model of Clostridium beijerinckii NCIMB 8052. It holds 32 reactions and 21 genes.
The model file names no subsystems; reactions are grouped by the subsystem or pathway that their identifiers have in BiGG, VMH, KEGG or MetaCyc, so a group may be only a fragment of its pathway.

reaction | equation | compartment | EC | gene rule | PMID
ABUTt2r: 4 aminobutyrate reversible transport in via proton symport | 4-Aminobutanoate [extracellular space] + H+ [extracellular space] ⇌ 4-Aminobutanoate [cytosol] + H+ [cytosol] | several | - | KDJ94_RS23685 | -
ACACt2: Acetoacetate transport via proton symport | Acetoacetate [extracellular space] + H+ [extracellular space] ⇌ Acetoacetate [cytosol] + H+ [cytosol] | several | - | KDJ94_RS20045 | -
ACALDt: Acetaldehyde reversible transport | Acetaldehyde [extracellular space] ⇌ Acetaldehyde [cytosol] | several | - | none (spontaneous) | -
ARAB_Dt: D arabinose reversible transport | D Arabinose [extracellular space] ⇌ D Arabinose [cytosol] | several | - | - | -
ARGt2r: L arganine reversible transport via proton symport | L-Arginine [extracellular space] + H+ [extracellular space] → L-Arginine [cytosol] + H+ [cytosol] | several | - | KDJ94_RS17260 or KDJ94_RS22810 | -
BUTt2r: Butyrate transport via proton symport, reversible | Butyrate (n-C4:0) [extracellular space] + H+ [extracellular space] ⇌ Butyrate (n-C4:0) [cytosol] + H+ [cytosol] | several | - | KDJ94_RS20045 | -
BZt: Benzoate transport (diffusion) | Benzoate [extracellular space] ⇌ Benzoate [cytosol] | several | - | none (spontaneous) | -
CADVt: Lysine/Cadaverine antiporter | 1,5-Diaminopentane [cytosol] + H+ [extracellular space] + L-Lysine [extracellular space] → H+ [cytosol] + L-Lysine [cytosol] + 1,5-Diaminopentane [extracellular space] | several | - | KDJ94_RS16450 | -
CO2t: CO2 transporter via diffusion | CO2 [extracellular space] ⇌ CO2 [cytosol] | several | - | none (spontaneous) | -
D_LACt2: D lactate transport via proton symport | H+ [extracellular space] + D-Lactate [extracellular space] ⇌ H+ [cytosol] + D-Lactate [cytosol] | several | - | WP_012059085.1 | -
DRIBabc: Deoxyribose transport via ABC system | ATP [cytosol] + H2O [cytosol] + Deoxyribose [extracellular space] → ADP [cytosol] + H+ [cytosol] + Phosphate [cytosol] + Deoxyribose [cytosol] | several | - | - | -
ETHAt: Ethanolamine transport via diffusion  extracellular | Ethanolamine [extracellular space] ⇌ Ethanolamine [cytosol] | several | - | - | -
GLCt2: D-glucose transport in via proton symport | D-Glucose [extracellular space] + H+ [extracellular space] → D-Glucose [cytosol] + H+ [cytosol] | several | - | KDJ94_RS20405 | -
GLYCt: Glycerol transport via channel | Glycerol [cytosol] ⇌ Glycerol [extracellular space] | several | - | KDJ94_RS23600 | -
GLYt2r: Glycine reversible transport via proton symport | Glycine [extracellular space] + H+ [extracellular space] ⇌ Glycine [cytosol] + H+ [cytosol] | several | - | KDJ94_RS20860 | -
GUAt2r: Guanine reversible transport via proton symport | Guanine [extracellular space] + H+ [extracellular space] → Guanine [cytosol] + H+ [cytosol] | several | - | KDJ94_RS21350 | -
H2Ot: H2O transport via diffusion | H2O [extracellular space] ⇌ H2O [cytosol] | several | - | none (spontaneous) | -
H2St | Hydrogen sulfide [extracellular space] ⇌ Hydrogen sulfide [cytosol] | several | - | none (spontaneous) | -
HXANt2r: Hypoxanthine reversible transport via proton symport | H+ [extracellular space] + Hypoxanthine [extracellular space] → H+ [cytosol] + Hypoxanthine [cytosol] | several | - | KDJ94_RS21350 | -
Kt2r: Potassium reversible transport  via proton symport | H+ [extracellular space] + Potassium [extracellular space] → H+ [cytosol] + Potassium [cytosol] | several | - | KDJ94_RS10770 | -
LYSt2r: L lysine reversible transport via proton symport | H+ [extracellular space] + L-Lysine [extracellular space] → H+ [cytosol] + L-Lysine [cytosol] | several | - | KDJ94_RS04345 | -
NAt3_1: Sodium proton antiporter  HNA is 11 | Sodium [cytosol] + H+ [extracellular space] → H+ [cytosol] + Sodium [extracellular space] | several | - | nhaA or KDJ94_RS14455 | -
NH4t: Ammonia reversible transport | Ammonium [extracellular space] ⇌ Ammonium [cytosol] | several | - | KDJ94_RS04770 or WP_012061183.1 (can also be spontaneous) | -
NOt: NO transport (diffusion) | Nitric oxide [extracellular space] ⇌ Nitric oxide [cytosol] | several | - | - | -
O2t: O2 transport  diffusion | O2 [extracellular space] ⇌ O2 [cytosol] | several | - | none (spontaneous) | -
PIt2r: Phosphate reversible transport via symport | H+ [extracellular space] + Phosphate [extracellular space] ⇌ H+ [cytosol] + Phosphate [cytosol] | several | - | KDJ94_RS09440 | -
PROt2r: L proline reversible transport via proton symport | H+ [extracellular space] + L-Proline [extracellular space] ⇌ H+ [cytosol] + L-Proline [cytosol] | several | - | KDJ94_RS23685 | -
PROt4: Na+/Proline-L symporter | Sodium [extracellular space] + L-Proline [extracellular space] → Sodium [cytosol] + L-Proline [cytosol] | several | - | putP | -
PTRCORNt7: Putrescine/ornithine antiporter | Ornithine [cytosol] + Putrescine [extracellular space] ⇌ Putrescine [cytosol] + Ornithine [extracellular space] | several | - | KDJ94_RS21150 | -
SPMDt3: Spermidine transport out via proton antiport | Spermidine [cytosol] + H+ [extracellular space] → H+ [cytosol] + Spermidine [extracellular space] | several | - | KDJ94_RS19610 | -
SUCCt2r: Succinate transport via proton symport | H+ [extracellular space] + Succinate [extracellular space] ⇌ H+ [cytosol] + Succinate [cytosol] | several | - | KDJ94_RS06975 | -
THMt2: Thiamine transport in via proton symport | H+ [extracellular space] + Thiamin [extracellular space] → H+ [cytosol] + Thiamin [cytosol] | several | - | - | -